Oleispira_sp_MAG_02_testmultiplegenomes (TheMEMOLab/SalmonMicrobialGenomeAtlas_SMGA): Alanine and aspartate metabolism
Organism: an organism or community that the file does not name
5 reactions and 7 genes.

1. Alanine Racemase (ALAR), EC 5.1.1.1
   L-alanine <-> D-alanine  (cytosol)
   Genes: Oleispira_sp._MAG_02__testmultiplegenomes.RAST.CDS.1660 or Oleispira_sp._MAG_02__testmultiplegenomes.RAST.CDS.2617

2. D-alanine--D-alanine ligase (EC 6.3.2.4) (ALAALA)
   2 D-alanine + ATP -> ADP + D-Alanyl-D-alanine + H+ + phosphate  (cytosol)
   Genes: Oleispira_sp._MAG_02__testmultiplegenomes.RAST.CDS.1298

3. Argininosuccinate Lyase (ARGSL), EC 4.3.2.1
   N(omega)-(L-Arginino)succinate <-> L-arginine + Fumarate  (cytosol)
   Genes: Oleispira_sp._MAG_02__testmultiplegenomes.RAST.CDS.1377

4. L-Asparagine Amidohydrolase / Cyanoamino Acid Metabolism / Nitrogen Metabolism Ec:3.5.1.1 Ec:3.5.1.38 (r0127)
   L-asparagine + H2O -> L-aspartate + Ammonium  (cytosol)
   Genes: Oleispira_sp._MAG_02__testmultiplegenomes.RAST.CDS.1950

5. Aspartate Transaminase (ASPTA), EC 2.6.1.1
   2-Oxoglutarate + L-aspartate <-> L-glutamate + Oxaloacetate  (cytosol)
   Genes: Oleispira_sp._MAG_02__testmultiplegenomes.RAST.CDS.2500 or Oleispira_sp._MAG_02__testmultiplegenomes.RAST.CDS.93

Genes: Oleispira_sp._MAG_02__testmultiplegenomes.RAST.CDS.1298, Oleispira_sp._MAG_02__testmultiplegenomes.RAST.CDS.1660, Oleispira_sp._MAG_02__testmultiplegenomes.RAST.CDS.2617, Oleispira_sp._MAG_02__testmultiplegenomes.RAST.CDS.1377, Oleispira_sp._MAG_02__testmultiplegenomes.RAST.CDS.2500, Oleispira_sp._MAG_02__testmultiplegenomes.RAST.CDS.93, Oleispira_sp._MAG_02__testmultiplegenomes.RAST.CDS.1950